Cardiolipin Biosynthesis CL(i-14:0/i-17:0/a-13:0/a-13:0) (SMP0063283, PW064242)

Organism: Homo sapiens
Category: Disease

Summary
Cardiolipin (CL) is an important component of the inner mitochondrial membrane where it constitutes about 20% of the total lipid composition. It is essential for the optimal function of numerous enzymes that are involved in mitochondrial energy metabolism. (Wikipedia) Cardiolipin biosynthesis occurs mainly in the mitochondria, but there also exists an alternative synthesis route for CDP-diacylglycerol that takes place in the endoplasmic reticulum. This second route may supplement this pathway. All membrane-localized enzymes are coloured dark green in the image. First, dihydroxyacetone phosphate (or glycerone phosphate) from glycolysis is used by the cytosolic enzyme glycerol-3-phosphate dehydrogenase [NAD(+)] to synthesize sn-glycerol 3-phosphate. Second, the mitochondrial outer membrane enzyme glycerol-3-phosphate acyltransferase esterifies an acyl-group to the sn-1 position of sn-glycerol 3-phosphate to form 1-acyl-sn-glycerol 3-phosphate (lysophosphatidic acid or LPA). Third, the enzyme 1-acyl-sn-glycerol-3-phosphate acyltransferase converts LPA into phosphatidic acid (PA or 1,2-diacyl-sn-glycerol 3-phosphate) by esterifying an acyl-group to the sn-2 position of the glycerol backbone. PA is then transferred to the inner mitochondrial membrane to continue cardiolipin synthesis. Fourth, magnesium-dependent phosphatidate cytidylyltransferase catalyzes the conversion of PA into CDP-diacylglycerol. Fifth, CDP-diacylglycerol--glycerol-3-phosphate 3-phosphatidyltransferase synthesizes phosphatidylglycerophosphate (PGP). Sixth, phosphatidylglycerophosphatase and protein-tyrosine phosphatase dephosphorylates PGP to form phosphatidylglycerol (PG). Last, cardiolipin synthase catalyzes the synthesis of cardiolipin by transferring a phosphatidyl group from a second CDP-diacylglycerol to PG. It requires a divalent metal cation cofactor. Newly synthesized cardiolipins undergo remodeling, a process carried out by the enzyme tafazzin. A mutated tafazzin gene disrupts this post-synthetic remodeling and causes Barth syndrome (BTHS), an X-linked human disease (PMID: 16973164). BTHS patients seem to lack acyl specificity and consequently, many potential cardiolipin species can exist (PMID: 16226238).

Proteins
Phosphatidate cytidylyltransferase 2 (CDS2, O95674); Cardiolipin synthase (CRLS1, Q9UJA2); CDP-diacylglycerol--glycerol-3-phosphate 3-phosphatidyltransferase, mitochondrial (PGS1, Q32NB8); Glycerol-3-phosphate acyltransferase 1, mitochondrial (GPAM, Q9HCL2); Glycerol-3-phosphate dehydrogenase [NAD(+)], cytoplasmic (GPD1, P21695); Phosphatidylglycerophosphatase and protein-tyrosine phosphatase 1 (PTPMT1, Q8WUK0); 1-acyl-sn-glycerol-3-phosphate acyltransferase epsilon (AGPAT5, Q9NUQ2)

Metabolites
CDP-DG(a-13:0/a-13:0); CDP-DG(i-14:0/i-17:0); CL(i-14:0/i-17:0/a-13:0/a-13:0); Coenzyme A; Cytidine monophosphate; Cytidine triphosphate; Dihydroxyacetone phosphate; Glycerol 3-phosphate; Hydrogen Ion; Isoheptadecanoyl-CoA; Isotetradecanoyl-CoA; LPA(i-14:0/0:0); NAD; NADH; PA(i-14:0/i-17:0); PG(i-14:0/i-17:0); PGP(i-14:0/i-17:0); Phosphate; Pyrophosphate; Water

Reactions and transport
1. NADH + Dihydroxyacetone phosphate + Hydrogen Ion => NAD + Glycerol 3-phosphate; catalyst: Glycerol-3-phosphate dehydrogenase [NAD(+)], cytoplasmic (GPD1)
2. Isotetradecanoyl-CoA + Glycerol 3-phosphate => Coenzyme A + LPA(i-14:0/0:0); catalyst: Glycerol-3-phosphate acyltransferase 1, mitochondrial (GPAM)
3. LPA(i-14:0/0:0) + Isoheptadecanoyl-CoA => Coenzyme A + PA(i-14:0/i-17:0); catalyst: 1-acyl-sn-glycerol-3-phosphate acyltransferase epsilon (AGPAT5)
4. Cytidine triphosphate + PA(i-14:0/i-17:0) => CDP-DG(i-14:0/i-17:0) + Pyrophosphate; catalyst: Phosphatidate cytidylyltransferase 2 (CDS2); EC 2.7.7.41
5. CDP-DG(i-14:0/i-17:0) + Glycerol 3-phosphate => Cytidine monophosphate + PGP(i-14:0/i-17:0); catalyst: CDP-diacylglycerol--glycerol-3-phosphate 3-phosphatidyltransferase, mitochondrial (PGS1); EC 2.7.8.5
6. PGP(i-14:0/i-17:0) + Water => PG(i-14:0/i-17:0) + Phosphate; catalyst: Phosphatidylglycerophosphatase and protein-tyrosine phosphatase 1 (PTPMT1)
7. PG(i-14:0/i-17:0) + CDP-DG(a-13:0/a-13:0) => Cytidine monophosphate + CL(i-14:0/i-17:0/a-13:0/a-13:0); catalyst: Cardiolipin synthase (CRLS1)

Linked pathways
Glycolysis via Dihydroxyacetone phosphate

References
PMID 16678169, PMID 21173190, PMID 22409430, PMID 18238778, PMID 16460752, PMID 24549054, PMID 7772607, PMID 14702039, PMID 17974005